Isoquinoline alkaloid biosynthesis in Lactiplantibacillus plantarum WCFS1
Subsystem of model_Lplantarum_diamond_sampler (BioSystemsUM/merlinv4_paper), a genome-scale metabolic model of Lactiplantibacillus plantarum WCFS1. It holds 8 reactions and 3 genes.

- L-Tyrosine + 2-Oxoglutarate <=> L-Glutamate + 3-(4-Hydroxyphenyl)pyruvate in the inside. L-Tyrosine + 2-Oxoglutarate <=> 3-(4-Hydroxyphenyl)pyruvate + L-Glutamate (EC 2.6.1.57, 2.6.1.5, 2.6.1.1, 2.6.1.9), encoded by lp_2551 or lp_1280 or lp_1410. KEGG R00734.
- Deacetylisoipecoside <=> Demethylisoalangiside in the inside. Deacetylisoipecoside <=> Demethylisoalangiside, no gene assigned. KEGG R05889.
- 6-Hydroxyprotopine <=> 2 H2O + Dihydrosanguinarine in the inside. 6-Hydroxyprotopine <=> Dihydrosanguinarine + 2 H2O, no gene assigned. KEGG R04701.
- Deacetylipecoside <=> Demethylalangiside in the inside. Deacetylipecoside <=> Demethylalangiside, no gene assigned. KEGG R05887.
- 7-O-Acetylsalutaridinol <=> Acetate + Thebaine in the inside. 7-O-Acetylsalutaridinol <=> Thebaine + Acetate (EC 4.2.99.24), no gene assigned. KEGG R04769.
- (13S,14R)-1,8-Dihydroxy-13-O-acetyl-N-methylcanadine <=> H+ + 4'-O-Desmethyl-3-O-acetylpapaveroxine in the inside. (13S,14R)-1,8-Dihydroxy-13-O-acetyl-N-methylcanadine <=> 4'-O-Desmethyl-3-O-acetylpapaveroxine + H+, no gene assigned. KEGG R11691.
- Papaveroxine <=> Narcotine hemiacetal in the inside. Papaveroxine <=> Narcotine hemiacetal, no gene assigned. KEGG R10018.
- 4'-O-Desmethylpapaveroxine <=> Narcotoline hemiacetal in the inside. 4'-O-Desmethylpapaveroxine <=> Narcotoline hemiacetal, no gene assigned. KEGG R11695.